55507.0 (lanl/friendlyNets): Pentose phosphate pathway
Organism: Schwartzia succinivorans
8 reactions and 4 genes.
The model file names no subsystems; reactions are grouped by the subsystem or pathway that their identifiers have in BiGG, VMH, KEGG or MetaCyc, so a group may be only a fragment of its pathway.

1. 2-Deoxy-D-ribose 1-phosphate 1,5-phosphomutase, EC 5.4.2.7
   deoxyribose-1-phosphate <=> deoxyribose-5-phosphate  (cytosol)
   Genes: MBE6095900.1

2. 2-deoxy-D-ribose-5-phosphate acetaldehyde-lyase (D-glyceraldehyde-3-phosphate-forming), EC 4.1.2.4
   deoxyribose-5-phosphate <=> Acetaldehyde + Glyceraldehyde3-phosphate  (cytosol)
   Genes: MBE6095090.1

3. Sedoheptulose-7-phosphate:D-glyceraldehyde-3-phosphate glycolaldehyde transferase, EC 2.2.1.1
   Glyceraldehyde3-phosphate + Sedoheptulose7-phosphate <=> ribose-5-phosphate + D-Xylulose5-phosphate  (cytosol)
   Genes: MBE6096098.1

4. D-ribose-5-phosphate aldose-ketose-isomerase, EC 5.3.1.6
   ribose-5-phosphate <=> D-Ribulose5-phosphate  (cytosol)
   Genes: MBE6094025.1

5. D-Ribose 1,5-phosphomutase, EC 5.4.2.2, 5.4.2.7
   Ribose 1-phosphate <=> ribose-5-phosphate  (cytosol)
   Genes: MBE6095900.1

6. ATP:D-ribose-5-phosphate diphosphotransferase, EC 2.7.6.1
   ATP + ribose-5-phosphate => AMP + H+ + PRPP  (cytosol)

7. D-Ribulose-5-phosphate 3-epimerase, EC 5.1.3.1
   D-Xylulose5-phosphate => D-Ribulose5-phosphate  (cytosol)

8. sedoheptulose-7-phosphate:D-glyceraldehyde-3-phosphate glyceronetransferase, EC 2.2.1.2
   D-fructose-6-phosphate + D-Erythrose4-phosphate => Glyceraldehyde3-phosphate + Sedoheptulose7-phosphate  (cytosol)